Vitamin B12 metabolism in Providencia alcalifaciens DSM 30120
Subsystem of AGORA2 Providencia alcalifaciens DSM 30120, a genome-scale metabolic model of Providencia alcalifaciens DSM 30120, version 2.01. It holds 10 reactions and 7 genes.
Reactions are grouped by the subsystem they have in other AGORA2 strains.

1. adenosylcobinamide-phosphate synthase (ADCPS1), EC 6.3.1.10
   adenosyl-cobyric acid + 1-Aminopropan-2-ol + ATP => Adenosyl cobinamide + ADP + H+ + phosphate  (cytoplasm)
   Genes: 520999.6.3590.peg

2. Cobinamide adenyltransferase (CBIAT), EC 2.5.1.17
   ATP + Cobinamide + H+ <=> Adenosyl cobinamide + triphosphate(5-)  (cytoplasm)
   Genes: 520999.6.peg.1592

3. cob(I)alamin adenosyltransferase (CBLAT), EC 2.5.1.17
   ATP + Cob(I)alamin + H+ <=> Adenosylcobalamin + triphosphate(5-)  (cytoplasm)
   Genes: 520999.6.peg.1592

4. adenosylcobinamide-phosphate synthase (ADCPS2), EC 6.3.1.10
   adenosyl-cobyric acid + D-1-Aminopropan-2-ol O-phosphate + ATP => Adenosyl cobinamide phosphate + ADP + H+ + phosphate  (cytoplasm)
   Genes: 520999.6.3590.peg

5. Oxygen Independent coproporphyrinogen-III oxidase (CPPPGO2), EC 1.3.99.22
   2 S-Adenosyl-L-methionine + Coproporphyrinogen III => 2 CO2 + 2 5-Deoxyadenosine + 2 L-methionine + Protoporphyrinogen IX  (cytoplasm)
   Genes: 520999.6.peg.2468

6. protoporphyrinogen oxidase (anaerobic) (PPPGO3), EC 1.3.3.4
   3 Fumarate + Protoporphyrinogen IX => Protoporphyrin + 3 Succinate  (cytoplasm)
   Genes: 520999.6.peg.1273

7. cob(I)yrinic acid a,c-diamide adenosyltransferase (CYRDAAT), EC 2.5.1.17
   ATP + Cob(I)yrinate a,c diamide + H+ => Adenosyl cobyrinate diamide + triphosphate(5-)  (cytoplasm)
   Genes: 520999.6.1592_29.peg

8. uroporphyrinogen methyltransferase (UPP3MT), EC 2.1.1.107
   2 S-Adenosyl-L-methionine + Uroporphyrinogen III => 2 S-Adenosyl-L-homocysteine + dihydrosirohydrochlorin + H+  (cytoplasm)
   Genes: 520999.6.peg.2234

9. sirohydrochlorin dehydrogenase (NAD) (SHCHD2), EC 1.3.1.76, 2.1.1.107
   dihydrosirohydrochlorin + NAD+ => H+ + NADH + sirohydrochlorin  (cytoplasm)
   Genes: 520999.6.2234_1_2.peg or 520999.6.2234_1_2.peg

10. sirohydrochlorin ferrochelatase (SHCHF), EC 2.1.1.107, 1.3.1.76, 4.99.1.4
   Fe2+ + sirohydrochlorin => 3 H+ + Siroheme  (cytoplasm)
   Genes: 520999.6.peg.2234